One subsystem of GEM_ADVE_OB3b_pMMO_RA (junwony/OB3b_GEM), a genome-scale metabolic model of an organism or community that the file does not name: 3 reactions and 3 genes.
The model file names no subsystems; reactions are grouped by the subsystem or pathway that their identifiers have in BiGG, VMH, KEGG or MetaCyc, so a group may be only a fragment of its pathway.

1. UDP-N-acetylmuramate:L-alanine ligase (ADP-forming), EC 6.3.2.8
   ATP + L-Alanine + UDP-MurNAc -> ADP + Phosphate + H+ + UDP-N-acetylmuramoyl-L-alanine  (cytosol)
   Genes: ADVE02_v2_12773
   Rhea 23375, 23373; KEGG R03193; MetaNetX MNXR138901, MNXR141984

2. UDP-N-acetylmuramoyl-L-alanine:D-glutamate ligase(ADP-forming), EC 6.3.2.9
   ATP + D-Glutamate + UDP-N-acetylmuramoyl-L-alanine -> ADP + Phosphate + H+ + UDP-N-acetylmuramoyl-L-alanyl-D-glutamate  (cytosol)
   Genes: ADVE02_v2_12776
   Rhea 16430, 16432; KEGG R02783; MetaNetX MNXR105038, MNXR138900

3. glutamate racemase, EC 5.1.1.3
   L-Glutamate <-> D-Glutamate  (cytosol)
   Genes: ADVE02_v2_12784
   Rhea 12816; KEGG R00260; MetaNetX MNXR100288

Subsystem: D-Glutamine and D-glutamate metabolism